One subsystem of Male whole body metabolic reconstruction, Harvetta. (Digital-Metabolic-Twin-Centre/gpuGEM), a genome-scale metabolic model of Homo sapiens: 1912 reactions and 110 genes (part 7 of 8).

reaction | equation | compartment | EC | gene rule | PMID
Adentylate Kinase (GTP) | AMP + Guanosine triphosphate <=> ADP + Guanosine diphosphate | cytosol | 2.7.4.10, 2.7.4.4 | AK5 or AK5 | -
Guanylate Kinase (GMP:ATP) | ATP + Guanosine monophosphate <=> ADP + Guanosine diphosphate | cytosol | 2.7.4.8 | GUK1 | -
Ribonucleoside-Diphosphate Reductase (GDP) | Guanosine diphosphate + Reduced Thioredoxin => H2O + dGDP + Oxidized Thioredoxin | cytosol | 1.17.4.1 | (RRM1 and RRM2) or RRM2B | -
"Cytidylate Kinase (CMP, dGTP)" | Cytidine monophosphate + dGTP <=> CDP + dGDP | cytosol | - | CMPK1 | -
Cytidylate Kinase (dCMP) | Cytidine triphosphate + dCMP <=> CDP + dCDP | cytosol | 2.7.4.14 | CMPK1 | -
"Cytidylate Kinase (CMP, dCTP)" | Cytidine monophosphate + dCTP <=> CDP + dCDP | cytosol | - | CMPK1 | -
UMP Kinase (CTP) | Cytidine triphosphate + Uridine 5'-monophosphate <=> Uridine 5'-diphosphate + CDP | cytosol | - | CMPK1 | -
"Cytidylate Kinase (dCMP, dGTP)" | dGTP + dCMP <=> dGDP + dCDP | cytosol | - | CMPK1 | -
Nucleoside-Diphosphatase (dCDP) | H2O + dCDP => Hydrogen Ion + Phosphate + dCMP | cytosol | 3.6.1.12, 3.6.1.6 | DCTPP1 | -
Sulfate Adenylyltransferase | Hydrogen Ion + ATP + Sulfate => Pyrophosphate + Adenosine phosphosulfate | cytosol | 2.7.7.4 | PAPSS2 or PAPSS1 | -
Adenylyl-Sulfate Kinase | ATP + Adenosine phosphosulfate => Hydrogen Ion + ADP + Phosphoadenosine phosphosulfate | cytosol | 2.7.1.25 | PAPSS2 or PAPSS1 | -
Thioredoxin Reductase (NADPH) | Hydrogen Ion + NADPH + Oxidized Thioredoxin => NADP + Reduced Thioredoxin | cytosol | 1.6.4.5, 1.8.1.9 | TXNRD1 or TXNRD1 or TXNRD1 or TXNRD1 | -
2-Deoxyadenosine 5-Diphosphate:Oxidized-Thioredoxin 2-Oxidoreductase | H2O + dGTP + Oxidized Thioredoxin <=> Guanosine triphosphate + Reduced Thioredoxin | cytosol | 1.17.4.1 | RRM2B and RRM1 and RRM2 | -
Guanylate Cyclase | Guanosine triphosphate => Cyclic GMP + Pyrophosphate | cytosol | 4.6.1.1, 4.6.1.2 | (GUCY1A2 and GUCY1B1) or NPR2 or (GUCY1A1 and GUCY1B2) or GUCY2F or NPR2 or GUCY2C or NPR1 or (GUCY1A2 and GUCY1B2) or GUCY2D or (GUCY1A1 and GUCY1B1) | -
"3', 5'-Cyclic-Nucleotide Phosphodiesterase" | H2O + Cyclic GMP => Hydrogen Ion + Guanosine monophosphate | cytosol | 3.1.4.17, 3.1.4.35 | (PDE3A) or (PDE6C) or (PDE9A) or (PDE11A) or (PDE9A) or (PDE1A) or (PDE9A) or (PDE9A) or (PDE5A) or (PDE10A) or (PDE9A) or (PDE6A and PDE6B and PDE6H) or (PDE3B) or (PDE9A) or (PDE9A) or (PDE1C) or (PDE1A) or (PDE2A) or (PDE9A) or (PDE1B) or (PDE9A) or (PDE9A) or (PDE9A) or (PDE5A) or (PDE9A) or (PDE9A) or (PDE9A) or (PDE9A) or (PDE3B) or (PDE5A) or (PDE9A) or (PDE6A and PDE6C and PDE6B and PDE6D and PDE6G) or (PDE9A) | -
DUTP:Cytidine 5-Phosphotransferase | Cytidine + Deoxyuridine triphosphate <=> Hydrogen Ion + Cytidine monophosphate + dUDP | cytosol | 2.7.1.48 | UCK1 or UCK2 | -
DUTP:Uridine 5-Phosphotransferase | Uridine + Deoxyuridine triphosphate <=> Hydrogen Ion + dUDP + Uridine 5'-monophosphate | cytosol | 2.7.1.48 | UCK1 or UCK2 or UCKL1 | -
2-Deoxyadenosine 5-Diphosphate:Oxidized-Thioredoxin 2-Oxidoreductase | H2O + dCTP + Oxidized Thioredoxin <=> Cytidine triphosphate + Reduced Thioredoxin | cytosol | 1.17.4.1 | RRM2B and RRM1 and RRM2 | -
Ribonucleoside-Diphosphate Reductase (ADP) | ADP + Reduced Thioredoxin => H2O + dADP + Oxidized Thioredoxin | cytosol | 1.17.4.1 | (RRM1 and RRM2) or RRM2B | -
Nucleoside-Diphosphate Kinase (ATP:dCDP) | ATP + dCDP <=> ADP + dCTP | cytosol | 2.7.4.6 | NME4 | -
Nucleoside-Diphosphate Kinase (ATP:dGDP) | ATP + dGDP <=> ADP + dGTP | cytosol | 2.7.4.6 | NME4 or NME6 | -
IMP Dehydrogenase | H2O + NAD + Inosinic acid => Hydrogen Ion + NADH + Xanthylic acid | cytosol | 1.1.1.205 | IMPDH1 or IMPDH2 or IMPDH1 | -
Deoxyuridine Kinase (ATP:Deoxyuridine) | ATP + Deoxyuridine => Hydrogen Ion + ADP + dUMP | cytosol | 2.7.1.145, 2.7.1.21 | TK1 or TK2 | -
Thymidylate Synthase | "5,10-Methylene-THF" + dUMP => Dihydrofolic acid + 5-Thymidylic acid | cytosol | 2.1.1.45 | TYMS | -
DTMP Kinase | ATP + 5-Thymidylic acid => ADP + dTDP | cytosol | 2.7.4.12, 2.7.4.13, 2.7.4.9 | DTYMK | -
Nucleoside-Diphosphate Kinase (ATP:dTDP) | ATP + dTDP <=> ADP + Thymidine 5'-triphosphate | cytosol | 2.7.4.6 | NME4 | -
"Nucleoside-Diphosphatase (UDP), Endoplasmic Reticulum" | H2O + Uridine 5'-diphosphate => Hydrogen Ion + Phosphate + Uridine 5'-monophosphate | endoplasmic reticulum | 3.6.1.5, 3.6.1.6 | CANT1 or ENTPD5 or ENTPD4 | -
"Nucleoside-Diphosphatase (UDP), Golgi Apparatus" | Uridine 5'-diphosphate + H2O => Hydrogen Ion + Phosphate + Uridine 5'-monophosphate | Golgi apparatus | 3.6.1.5, 3.6.1.6 | ENTPD4 | -
"Nucleoside-Diphosphate Kinase (ATP:dCDP), Mitochondrial" | ATP + dCDP => ADP + dCTP | mitochondrion | 2.7.4.6 | NME4 | -
"3', 5'-Bisphosphate Nucleotidase" | H2O + "Adenosine 3',5'-diphosphate" => Phosphate + AMP | cytosol | 3.1.3.7, 3.1.3.97 | BPNT1 | -
Nucleoside-Diphosphate Kinase (ATP:IDP) | ATP + IDP <=> ADP + Inosine triphosphate | cytosol | 2.7.4.6 | (NME2 and NME1) or (NME1 and NME2) | -
Purine-Nucleoside Phosphorylase (Adenosine) | Phosphate + Adenosine <=> Adenine + Ribose 1-phosphate | cytosol | 2.4.2.1 | PNP | -
ADPribose Diphosphatase | H2O + Adenosine diphosphate ribose => 2 Hydrogen Ion + AMP + D-Ribose 5-phosphate | cytosol | 3.6.1.13 | NUDT5 | -
Adenosine Kinase | ATP + Adenosine => Hydrogen Ion + ADP + AMP | cytosol | 2.7.1.20, 2.7.1.74 | - | -
"Adenylate Kinase, Mitochondrial" | ATP + AMP <=> 2 ADP | mitochondrion | 2.7.4.3 | AK4 or AK4 or AK2 or AK2 or AK2 or AK4 | -
Adentylate Kinase (GTP) | AMP + Guanosine triphosphate <=> ADP + Guanosine diphosphate | mitochondrion | 2.7.4.10, 2.7.4.4 | AK3 | -
"Adenosine Kinase, Mitochondrial" | ATP + Adenosine => Hydrogen Ion + ADP + AMP | mitochondrion | 2.7.1.20, 2.7.1.74 | - | -
"Deoxycytidine Kinase, Mitochondrial (ATP)" | ATP + Deoxycytidine <=> Hydrogen Ion + ADP + dCMP | mitochondrion | 2.7.1.145, 2.7.1.213, 2.7.1.74 | - | -
"Cytidylate Kinase (CMP), Mitochondrial" | ATP + Cytidine monophosphate <=> ADP + CDP | mitochondrion | 2.7.4.14, 2.7.4.25 | CMPK2 | -
"Nucleoside-Diphosphate Kinase (ATP:CDP), Mitochondrial" | ATP + CDP <=> ADP + Cytidine triphosphate | mitochondrion | 2.7.4.6 | NME4 or NME6 | -
"Deoxycytidine Kinase, Nuclear (ATP)" | ATP + Deoxycytidine <=> Hydrogen Ion + dCMP + ADP | nucleus | 2.7.1.145, 2.7.1.213, 2.7.1.74 | DCK | -
"Cytidylate Kinase (dCMP), Nuclear" | ATP + dCMP <=> dCDP + ADP | nucleus | 2.7.4.13, 2.7.4.14, 2.7.4.25 | CMPK1 | -
"Nucleoside-Diphosphate Kinase (ATP:dCDP), Nuclear" | ATP + dCDP <=> dCTP + ADP | nucleus | 2.7.4.6 | (NME2 and NME1) or (NME1 and NME2) | -
Deoxyuridine Kinase (ATP:Deoxyuridine) | ATP + Deoxyuridine => Hydrogen Ion + ADP + dUMP | cytosol | 2.7.1.145, 2.7.1.21 | TK1 or TK2 | -
Thymidylate Synthase | "5,10-Methylene-THF" + dUMP => Dihydrofolic acid + 5-Thymidylic acid | cytosol | 2.1.1.45 | TYMS | -
DTMP Kinase | ATP + 5-Thymidylic acid => ADP + dTDP | cytosol | 2.7.4.12, 2.7.4.13, 2.7.4.9 | DTYMK | -
Nucleoside-Diphosphate Kinase (ATP:dTDP) | ATP + dTDP <=> ADP + Thymidine 5'-triphosphate | cytosol | 2.7.4.6 | NME4 | -
Adenosine Monophosphate Deaminase | H2O + Hydrogen Ion + AMP => Ammonia + Inosinic acid | cytosol | 3.5.4.17, 3.5.4.6 | AMPD2 or AMPD1 or AMPD2 or AMPD3 or AMPD2 | -
Adenylosuccinate Synthase | L-Aspartic acid + Guanosine triphosphate + Inosinic acid => 2 Hydrogen Ion + Phosphate + Guanosine diphosphate + Adenylsuccinic acid | cytosol | 6.3.4.4 | ADSS2 or ADSS1 or ADSS1 | -
Adenylosuccinate Lyase | Adenylsuccinic acid => AMP + Fumaric acid | cytosol | 4.3.2.2 | ADSL or ADSL | -
Adentylate Kinase (GTP) | AMP + Guanosine triphosphate <=> ADP + Guanosine diphosphate | cytosol | 2.7.4.10, 2.7.4.4 | AK5 or AK5 | -
Guanylate Kinase (GMP:ATP) | ATP + Guanosine monophosphate <=> ADP + Guanosine diphosphate | cytosol | 2.7.4.8 | GUK1 | -
Ribonucleoside-Diphosphate Reductase (GDP) | Guanosine diphosphate + Reduced Thioredoxin => H2O + dGDP + Oxidized Thioredoxin | cytosol | 1.17.4.1 | (RRM1 and RRM2) or RRM2B | -
"Cytidylate Kinase (dCMP, dGTP)" | dGTP + dCMP <=> dGDP + dCDP | cytosol | - | CMPK1 | -
Cytidylate Kinase (dCMP) | Cytidine triphosphate + dCMP <=> CDP + dCDP | cytosol | 2.7.4.14 | CMPK1 | -
"Cytidylate Kinase (CMP, CTP)" | Cytidine monophosphate + Cytidine triphosphate <=> 2 CDP | cytosol | 2.7.4.14 | CMPK1 | -
UMP Kinase (CTP) | Cytidine triphosphate + Uridine 5'-monophosphate <=> Uridine 5'-diphosphate + CDP | cytosol | - | CMPK1 | -
"Cytidylate Kinase (CMP, dGTP)" | Cytidine monophosphate + dGTP <=> CDP + dGDP | cytosol | - | CMPK1 | -
UMP Kinase (dCTP) | dCTP + Uridine 5'-monophosphate <=> Uridine 5'-diphosphate + dCDP | cytosol | - | CMPK1 | -
Nucleoside-Diphosphatase (dCDP) | H2O + dCDP => Hydrogen Ion + Phosphate + dCMP | cytosol | 3.6.1.12, 3.6.1.6 | DCTPP1 | -
Sulfate Adenylyltransferase | Hydrogen Ion + ATP + Sulfate => Pyrophosphate + Adenosine phosphosulfate | cytosol | 2.7.7.4 | PAPSS2 or PAPSS1 | -
Adenylyl-Sulfate Kinase | ATP + Adenosine phosphosulfate => Hydrogen Ion + ADP + Phosphoadenosine phosphosulfate | cytosol | 2.7.1.25 | PAPSS2 or PAPSS1 | -
Thioredoxin Reductase (NADPH) | Hydrogen Ion + NADPH + Oxidized Thioredoxin => NADP + Reduced Thioredoxin | cytosol | 1.6.4.5, 1.8.1.9 | TXNRD1 or TXNRD1 or TXNRD1 or TXNRD1 | -
2-Deoxyadenosine 5-Diphosphate:Oxidized-Thioredoxin 2-Oxidoreductase | H2O + dGTP + Oxidized Thioredoxin <=> Guanosine triphosphate + Reduced Thioredoxin | cytosol | 1.17.4.1 | RRM2B and RRM1 and RRM2 | -
Guanylate Cyclase | Guanosine triphosphate => Cyclic GMP + Pyrophosphate | cytosol | 4.6.1.1, 4.6.1.2 | (GUCY1A2 and GUCY1B1) or NPR2 or (GUCY1A1 and GUCY1B2) or GUCY2F or NPR2 or GUCY2C or NPR1 or (GUCY1A2 and GUCY1B2) or GUCY2D or (GUCY1A1 and GUCY1B1) | -
"3', 5'-Cyclic-Nucleotide Phosphodiesterase" | H2O + Cyclic GMP => Hydrogen Ion + Guanosine monophosphate | cytosol | 3.1.4.17, 3.1.4.35 | (PDE3A) or (PDE6C) or (PDE9A) or (PDE11A) or (PDE9A) or (PDE1A) or (PDE9A) or (PDE9A) or (PDE5A) or (PDE10A) or (PDE9A) or (PDE6A and PDE6B and PDE6H) or (PDE3B) or (PDE9A) or (PDE9A) or (PDE1C) or (PDE1A) or (PDE2A) or (PDE9A) or (PDE1B) or (PDE9A) or (PDE9A) or (PDE9A) or (PDE5A) or (PDE9A) or (PDE9A) or (PDE9A) or (PDE9A) or (PDE3B) or (PDE5A) or (PDE9A) or (PDE6A and PDE6C and PDE6B and PDE6D and PDE6G) or (PDE9A) | -
Deoxyadenosine Deaminase | H2O + Hydrogen Ion + Deoxyadenosine => Ammonia + Deoxyinosine | cytosol | 3.5.4.4 | ADA | -
2-Deoxyadenosine 5-Diphosphate:Oxidized-Thioredoxin 2-Oxidoreductase | H2O + dCTP + Oxidized Thioredoxin <=> Cytidine triphosphate + Reduced Thioredoxin | cytosol | 1.17.4.1 | RRM2B and RRM1 and RRM2 | -
Ribonucleoside-Diphosphate Reductase (ADP) | ADP + Reduced Thioredoxin => H2O + dADP + Oxidized Thioredoxin | cytosol | 1.17.4.1 | (RRM1 and RRM2) or RRM2B | -
Adenylate Kinase (D Form) | Deoxyadenosine triphosphate + Deoxyadenosine monophosphate <=> 2 dADP | cytosol | - | AK5 or AK5 | -
Nucleoside-Diphosphate Kinase (ATP:dCDP) | ATP + dCDP <=> ADP + dCTP | cytosol | 2.7.4.6 | NME4 | -
IMP Dehydrogenase | H2O + NAD + Inosinic acid => Hydrogen Ion + NADH + Xanthylic acid | cytosol | 1.1.1.205 | IMPDH1 or IMPDH2 or IMPDH1 | -
GMP Synthase | H2O + ATP + L-Glutamine + Xanthylic acid => 2 Hydrogen Ion + L-Glutamic acid + AMP + Pyrophosphate + Guanosine monophosphate | cytosol | 6.3.5.2 | GMPS | -
"Nucleoside-Diphosphatase (UDP), Endoplasmic Reticulum" | H2O + Uridine 5'-diphosphate => Hydrogen Ion + Phosphate + Uridine 5'-monophosphate | endoplasmic reticulum | 3.6.1.5, 3.6.1.6 | CANT1 or ENTPD5 or ENTPD4 | -
"Nucleoside-Diphosphatase (UDP), Golgi Apparatus" | Uridine 5'-diphosphate + H2O => Hydrogen Ion + Phosphate + Uridine 5'-monophosphate | Golgi apparatus | 3.6.1.5, 3.6.1.6 | ENTPD4 | -
"Nucleoside-Diphosphate Kinase (ATP:dTDP), Mitochondrial" | ATP + dTDP => ADP + Thymidine 5'-triphosphate | mitochondrion | 2.7.4.6 | NME4 | -
"Nucleoside-Diphosphate Kinase (ATP:dCDP), Mitochondrial" | ATP + dCDP => ADP + dCTP | mitochondrion | 2.7.4.6 | NME4 | -
"3', 5'-Bisphosphate Nucleotidase" | H2O + "Adenosine 3',5'-diphosphate" => Phosphate + AMP | cytosol | 3.1.3.7, 3.1.3.97 | BPNT1 | -
CTP Synthase (NH3) | Ammonia + ATP + Uridine triphosphate => 2 Hydrogen Ion + ADP + Phosphate + Cytidine triphosphate | cytosol | 6.3.4.2 | CTPS1 or CTPS2 | -
Deoxyuridine Phosphorylase | Phosphate + Deoxyuridine <=> Deoxyribose 1-phosphate + Uracil | cytosol | 2.4.2.1, 2.4.2.2, 2.4.2.3, 2.4.2.4 | PNP or UPP2 | -
Nucleoside-Diphosphate Kinase (ATP:IDP) | ATP + IDP <=> ADP + Inosine triphosphate | cytosol | 2.7.4.6 | (NME2 and NME1) or (NME1 and NME2) | -
Purine-Nucleoside Phosphorylase (Adenosine) | Phosphate + Adenosine <=> Adenine + Ribose 1-phosphate | cytosol | 2.4.2.1 | PNP | -
ADPribose Diphosphatase | H2O + Adenosine diphosphate ribose => 2 Hydrogen Ion + AMP + D-Ribose 5-phosphate | cytosol | 3.6.1.13 | NUDT5 | -
Adenosine Kinase | ATP + Adenosine => Hydrogen Ion + ADP + AMP | cytosol | 2.7.1.20, 2.7.1.74 | - | -
"Adenylate Kinase, Mitochondrial" | ATP + AMP <=> 2 ADP | mitochondrion | 2.7.4.3 | AK4 or AK4 or AK2 or AK2 or AK2 or AK4 | -
Adenylate Cyclase | ATP => Pyrophosphate + Cyclic AMP | cytosol | 4.6.1.1 | ADCY6 or ADCY10 or ADCY3 or ADCY6 or ADCY8 or ADCY2 or ADCY7 or ADCY1 or ADCY4 or ADCY9 or ADCY5 | -
"3', 5'-Cyclic-Nucleotide Phosphodiesterase" | H2O + Cyclic AMP => Hydrogen Ion + AMP | cytosol | 3.1.4.17, 3.1.4.53 | PDE3A or PDE4B or PDE8A or PDE1B or PDE7A or PDE4C or PDE7A or PDE1C or PDE4D or PDE1A or PDE3B or PDE8A or PDE10A or PDE8A or PDE3B or PDE4A or PDE2A or PDE1A or PDE8A or PDE8A or PDE7B or PDE11A or PDE8B | -
Adenosine Monophosphate Deaminase | H2O + Hydrogen Ion + AMP => Ammonia + Inosinic acid | cytosol | 3.5.4.17, 3.5.4.6 | AMPD2 or AMPD1 or AMPD2 or AMPD3 or AMPD2 | -
Adenylosuccinate Synthase | L-Aspartic acid + Guanosine triphosphate + Inosinic acid => 2 Hydrogen Ion + Phosphate + Guanosine diphosphate + Adenylsuccinic acid | cytosol | 6.3.4.4 | ADSS2 or ADSS1 or ADSS1 | -
Adenylosuccinate Lyase | Adenylsuccinic acid => AMP + Fumaric acid | cytosol | 4.3.2.2 | ADSL or ADSL | -
Adentylate Kinase (GTP) | AMP + Guanosine triphosphate <=> ADP + Guanosine diphosphate | cytosol | 2.7.4.10, 2.7.4.4 | AK5 or AK5 | -
Guanylate Kinase (GMP:ATP) | ATP + Guanosine monophosphate <=> ADP + Guanosine diphosphate | cytosol | 2.7.4.8 | GUK1 | -
Ribonucleoside-Diphosphate Reductase (GDP) | Guanosine diphosphate + Reduced Thioredoxin => H2O + dGDP + Oxidized Thioredoxin | cytosol | 1.17.4.1 | (RRM1 and RRM2) or RRM2B | -
"Cytidylate Kinase (dCMP, dGTP)" | dGTP + dCMP <=> dGDP + dCDP | cytosol | - | CMPK1 | -
Cytidylate Kinase (dCMP) | Cytidine triphosphate + dCMP <=> CDP + dCDP | cytosol | 2.7.4.14 | CMPK1 | -
"Cytidylate Kinase (CMP, CTP)" | Cytidine monophosphate + Cytidine triphosphate <=> 2 CDP | cytosol | 2.7.4.14 | CMPK1 | -
UMP Kinase (CTP) | Cytidine triphosphate + Uridine 5'-monophosphate <=> Uridine 5'-diphosphate + CDP | cytosol | - | CMPK1 | -
Nucleoside-Diphosphate Kinase (ATP:CDP) | ATP + CDP <=> ADP + Cytidine triphosphate | cytosol | 2.7.4.6 | NME4 or NME6 | -
2-Deoxyadenosine 5-Diphosphate:Oxidized-Thioredoxin 2-Oxidoreductase | H2O + dCTP + Oxidized Thioredoxin <=> Cytidine triphosphate + Reduced Thioredoxin | cytosol | 1.17.4.1 | RRM2B and RRM1 and RRM2 | -
2-Deoxyadenosine 5-Diphosphate:Oxidized-Thioredoxin 2-Oxidoreductase | H2O + dGTP + Oxidized Thioredoxin <=> Guanosine triphosphate + Reduced Thioredoxin | cytosol | 1.17.4.1 | RRM2B and RRM1 and RRM2 | -
Guanylate Cyclase | Guanosine triphosphate => Cyclic GMP + Pyrophosphate | cytosol | 4.6.1.1, 4.6.1.2 | (GUCY1A2 and GUCY1B1) or NPR2 or (GUCY1A1 and GUCY1B2) or GUCY2F or NPR2 or GUCY2C or NPR1 or (GUCY1A2 and GUCY1B2) or GUCY2D or (GUCY1A1 and GUCY1B1) | -
"3', 5'-Cyclic-Nucleotide Phosphodiesterase" | H2O + Cyclic GMP => Hydrogen Ion + Guanosine monophosphate | cytosol | 3.1.4.17, 3.1.4.35 | (PDE3A) or (PDE6C) or (PDE9A) or (PDE11A) or (PDE9A) or (PDE1A) or (PDE9A) or (PDE9A) or (PDE5A) or (PDE10A) or (PDE9A) or (PDE6A and PDE6B and PDE6H) or (PDE3B) or (PDE9A) or (PDE9A) or (PDE1C) or (PDE1A) or (PDE2A) or (PDE9A) or (PDE1B) or (PDE9A) or (PDE9A) or (PDE9A) or (PDE5A) or (PDE9A) or (PDE9A) or (PDE9A) or (PDE9A) or (PDE3B) or (PDE5A) or (PDE9A) or (PDE6A and PDE6C and PDE6B and PDE6D and PDE6G) or (PDE9A) | -
Sulfate Adenylyltransferase | Hydrogen Ion + ATP + Sulfate => Pyrophosphate + Adenosine phosphosulfate | cytosol | 2.7.7.4 | PAPSS2 or PAPSS1 | -
Adenylyl-Sulfate Kinase | ATP + Adenosine phosphosulfate => Hydrogen Ion + ADP + Phosphoadenosine phosphosulfate | cytosol | 2.7.1.25 | PAPSS2 or PAPSS1 | -
Thioredoxin Reductase (NADPH) | Hydrogen Ion + NADPH + Oxidized Thioredoxin => NADP + Reduced Thioredoxin | cytosol | 1.6.4.5, 1.8.1.9 | TXNRD1 or TXNRD1 or TXNRD1 or TXNRD1 | -
Ribonucleoside-Diphosphate Reductase (ADP) | ADP + Reduced Thioredoxin => H2O + dADP + Oxidized Thioredoxin | cytosol | 1.17.4.1 | (RRM1 and RRM2) or RRM2B | -
Adenylate Kinase (D Form) | Deoxyadenosine triphosphate + Deoxyadenosine monophosphate <=> 2 dADP | cytosol | - | AK5 or AK5 | -
"Cytidylate Kinase (CMP, dCTP)" | Cytidine monophosphate + dCTP <=> CDP + dCDP | cytosol | - | CMPK1 | -
Nucleoside-Diphosphatase (dCDP) | H2O + dCDP => Hydrogen Ion + Phosphate + dCMP | cytosol | 3.6.1.12, 3.6.1.6 | DCTPP1 | -
UMP Kinase (dCTP) | dCTP + Uridine 5'-monophosphate <=> Uridine 5'-diphosphate + dCDP | cytosol | - | CMPK1 | -
Nucleoside-Diphosphate Kinase (ATP:dGDP) | ATP + dGDP <=> ADP + dGTP | cytosol | 2.7.4.6 | NME4 or NME6 | -
IMP Dehydrogenase | H2O + NAD + Inosinic acid => Hydrogen Ion + NADH + Xanthylic acid | cytosol | 1.1.1.205 | IMPDH1 or IMPDH2 or IMPDH1 | -
GMP Synthase | H2O + ATP + L-Glutamine + Xanthylic acid => 2 Hydrogen Ion + L-Glutamic acid + AMP + Pyrophosphate + Guanosine monophosphate | cytosol | 6.3.5.2 | GMPS | -
"Adenosine Kinase, Mitochondrial" | ATP + Adenosine => Hydrogen Ion + ADP + AMP | mitochondrion | 2.7.1.20, 2.7.1.74 | - | -
"Deoxycytidine Kinase, Mitochondrial (ATP)" | ATP + Deoxycytidine <=> Hydrogen Ion + ADP + dCMP | mitochondrion | 2.7.1.145, 2.7.1.213, 2.7.1.74 | - | -
"Cytidylate Kinase (CMP), Mitochondrial" | ATP + Cytidine monophosphate <=> ADP + CDP | mitochondrion | 2.7.4.14, 2.7.4.25 | CMPK2 | -
"Nucleoside-Diphosphate Kinase (ATP:CDP), Mitochondrial" | ATP + CDP <=> ADP + Cytidine triphosphate | mitochondrion | 2.7.4.6 | NME4 or NME6 | -
"Deoxycytidine Kinase, Nuclear (ATP)" | ATP + Deoxycytidine <=> Hydrogen Ion + dCMP + ADP | nucleus | 2.7.1.145, 2.7.1.213, 2.7.1.74 | DCK | -
"Cytidylate Kinase (dCMP), Nuclear" | ATP + dCMP <=> dCDP + ADP | nucleus | 2.7.4.13, 2.7.4.14, 2.7.4.25 | CMPK1 | -
"Nucleoside-Diphosphate Kinase (ATP:dCDP), Nuclear" | ATP + dCDP <=> dCTP + ADP | nucleus | 2.7.4.6 | (NME2 and NME1) or (NME1 and NME2) | -
"Nucleoside-Diphosphatase (UDP), Golgi Apparatus" | Uridine 5'-diphosphate + H2O => Hydrogen Ion + Phosphate + Uridine 5'-monophosphate | Golgi apparatus | 3.6.1.5, 3.6.1.6 | ENTPD4 | -
"Nucleoside-Diphosphate Kinase (ATP:dTDP), Mitochondrial" | ATP + dTDP => ADP + Thymidine 5'-triphosphate | mitochondrion | 2.7.4.6 | NME4 | -
"Nucleoside-Diphosphate Kinase (ATP:dCDP), Mitochondrial" | ATP + dCDP => ADP + dCTP | mitochondrion | 2.7.4.6 | NME4 | -
Thymidine Kinase (ATP:Thymidine) | ATP + Thymidine => Hydrogen Ion + ADP + 5-Thymidylic acid | mitochondrion | 2.7.1.145, 2.7.1.21 | TK2 | -
"3', 5'-Bisphosphate Nucleotidase" | H2O + "Adenosine 3',5'-diphosphate" => Phosphate + AMP | cytosol | 3.1.3.7, 3.1.3.97 | BPNT1 | -
CTP Synthase (NH3) | Ammonia + ATP + Uridine triphosphate => 2 Hydrogen Ion + ADP + Phosphate + Cytidine triphosphate | cytosol | 6.3.4.2 | CTPS1 or CTPS2 | -
Deoxyuridine Phosphorylase | Phosphate + Deoxyuridine <=> Deoxyribose 1-phosphate + Uracil | cytosol | 2.4.2.1, 2.4.2.2, 2.4.2.3, 2.4.2.4 | PNP or UPP2 | -
Nucleoside-Diphosphate Kinase (ATP:dTDP) | ATP + dTDP <=> ADP + Thymidine 5'-triphosphate | cytosol | 2.7.4.6 | NME4 | -
Nucleoside-Diphosphate Kinase (ATP:IDP) | ATP + IDP <=> ADP + Inosine triphosphate | cytosol | 2.7.4.6 | (NME2 and NME1) or (NME1 and NME2) | -
Purine-Nucleoside Phosphorylase (Adenosine) | Phosphate + Adenosine <=> Adenine + Ribose 1-phosphate | cytosol | 2.4.2.1 | PNP | -
ADPribose Diphosphatase | H2O + Adenosine diphosphate ribose => 2 Hydrogen Ion + AMP + D-Ribose 5-phosphate | cytosol | 3.6.1.13 | NUDT5 | -
Adenosine Kinase | ATP + Adenosine => Hydrogen Ion + ADP + AMP | cytosol | 2.7.1.20, 2.7.1.74 | - | -
"Adenylate Kinase, Mitochondrial" | ATP + AMP <=> 2 ADP | mitochondrion | 2.7.4.3 | AK4 or AK4 or AK2 or AK2 or AK2 or AK4 | -
Adenylate Cyclase | ATP => Pyrophosphate + Cyclic AMP | cytosol | 4.6.1.1 | ADCY6 or ADCY10 or ADCY3 or ADCY6 or ADCY8 or ADCY2 or ADCY7 or ADCY1 or ADCY4 or ADCY9 or ADCY5 | -
"Adenosine Kinase, Mitochondrial" | ATP + Adenosine => Hydrogen Ion + ADP + AMP | mitochondrion | 2.7.1.20, 2.7.1.74 | - | -
"Deoxycytidine Kinase, Mitochondrial (ATP)" | ATP + Deoxycytidine <=> Hydrogen Ion + ADP + dCMP | mitochondrion | 2.7.1.145, 2.7.1.213, 2.7.1.74 | - | -
"Cytidylate Kinase (CMP, dGTP)" | Cytidine monophosphate + dGTP <=> CDP + dGDP | cytosol | - | CMPK1 | -
Cytidylate Kinase (dCMP) | Cytidine triphosphate + dCMP <=> CDP + dCDP | cytosol | 2.7.4.14 | CMPK1 | -
UMP Kinase (CTP) | Cytidine triphosphate + Uridine 5'-monophosphate <=> Uridine 5'-diphosphate + CDP | cytosol | - | CMPK1 | -
Nucleoside-Diphosphate Kinase (ATP:CDP) | ATP + CDP <=> ADP + Cytidine triphosphate | cytosol | 2.7.4.6 | NME4 or NME6 | -
2-Deoxyadenosine 5-Diphosphate:Oxidized-Thioredoxin 2-Oxidoreductase | H2O + dCTP + Oxidized Thioredoxin <=> Cytidine triphosphate + Reduced Thioredoxin | cytosol | 1.17.4.1 | RRM2B and RRM1 and RRM2 | -
2-Deoxyadenosine 5-Diphosphate:Oxidized-Thioredoxin 2-Oxidoreductase | H2O + dGTP + Oxidized Thioredoxin <=> Guanosine triphosphate + Reduced Thioredoxin | cytosol | 1.17.4.1 | RRM2B and RRM1 and RRM2 | -
Adentylate Kinase (GTP) | AMP + Guanosine triphosphate <=> ADP + Guanosine diphosphate | cytosol | 2.7.4.10, 2.7.4.4 | AK5 or AK5 | -
Guanylate Kinase (GMP:ATP) | ATP + Guanosine monophosphate <=> ADP + Guanosine diphosphate | cytosol | 2.7.4.8 | GUK1 | -
Ribonucleoside-Diphosphate Reductase (GDP) | Guanosine diphosphate + Reduced Thioredoxin => H2O + dGDP + Oxidized Thioredoxin | cytosol | 1.17.4.1 | (RRM1 and RRM2) or RRM2B | -
"Cytidylate Kinase (dCMP, dGTP)" | dGTP + dCMP <=> dGDP + dCDP | cytosol | - | CMPK1 | -
"Cytidylate Kinase (dCMP, UTP)" | dCMP + Uridine triphosphate <=> Uridine 5'-diphosphate + dCDP | cytosol | - | CMPK1 | -
Nucleoside-Diphosphatase (dCDP) | H2O + dCDP => Hydrogen Ion + Phosphate + dCMP | cytosol | 3.6.1.12, 3.6.1.6 | DCTPP1 | -
Adenosine Monophosphate Deaminase | H2O + Hydrogen Ion + AMP => Ammonia + Inosinic acid | cytosol | 3.5.4.17, 3.5.4.6 | AMPD2 or AMPD1 or AMPD2 or AMPD3 or AMPD2 | -
Adenylosuccinate Synthase | L-Aspartic acid + Guanosine triphosphate + Inosinic acid => 2 Hydrogen Ion + Phosphate + Guanosine diphosphate + Adenylsuccinic acid | cytosol | 6.3.4.4 | ADSS2 or ADSS1 or ADSS1 | -
Adenylosuccinate Lyase | Adenylsuccinic acid => AMP + Fumaric acid | cytosol | 4.3.2.2 | ADSL or ADSL | -
Sulfate Adenylyltransferase | Hydrogen Ion + ATP + Sulfate => Pyrophosphate + Adenosine phosphosulfate | cytosol | 2.7.7.4 | PAPSS2 or PAPSS1 | -
Adenylyl-Sulfate Kinase | ATP + Adenosine phosphosulfate => Hydrogen Ion + ADP + Phosphoadenosine phosphosulfate | cytosol | 2.7.1.25 | PAPSS2 or PAPSS1 | -
Thioredoxin Reductase (NADPH) | Hydrogen Ion + NADPH + Oxidized Thioredoxin => NADP + Reduced Thioredoxin | cytosol | 1.6.4.5, 1.8.1.9 | TXNRD1 or TXNRD1 or TXNRD1 or TXNRD1 | -
2-Deoxyadenosine 5-Diphosphate:Oxidized-Thioredoxin 2-Oxidoreductase | H2O + Deoxyuridine triphosphate + Oxidized Thioredoxin <=> Uridine triphosphate + Reduced Thioredoxin | cytosol | 1.17.4.1 | RRM2B and RRM1 and RRM2 | -
Ribonucleoside-Diphosphate Reductase (ADP) | ADP + Reduced Thioredoxin => H2O + dADP + Oxidized Thioredoxin | cytosol | 1.17.4.1 | (RRM1 and RRM2) or RRM2B | -
Adenylate Kinase (D Form) | Deoxyadenosine triphosphate + Deoxyadenosine monophosphate <=> 2 dADP | cytosol | - | AK5 or AK5 | -
IMP Dehydrogenase | H2O + NAD + Inosinic acid => Hydrogen Ion + NADH + Xanthylic acid | cytosol | 1.1.1.205 | IMPDH1 or IMPDH2 or IMPDH1 | -
GMP Synthase | H2O + ATP + L-Glutamine + Xanthylic acid => 2 Hydrogen Ion + L-Glutamic acid + AMP + Pyrophosphate + Guanosine monophosphate | cytosol | 6.3.5.2 | GMPS | -
Nucleoside-Diphosphate Kinase (ATP:dCDP) | ATP + dCDP <=> ADP + dCTP | cytosol | 2.7.4.6 | NME4 | -
UMP Kinase (dCTP) | dCTP + Uridine 5'-monophosphate <=> Uridine 5'-diphosphate + dCDP | cytosol | - | CMPK1 | -
Deoxyguanylate Kinase (dGMP:ATP) | ATP + 2'-Deoxyguanosine 5'-monophosphate <=> ADP + dGDP | cytosol | 2.7.4.12, 2.7.4.13, 2.7.4.8 | GUK1 | -
Guanylate Cyclase | Guanosine triphosphate => Cyclic GMP + Pyrophosphate | cytosol | 4.6.1.1, 4.6.1.2 | (GUCY1A2 and GUCY1B1) or NPR2 or (GUCY1A1 and GUCY1B2) or GUCY2F or NPR2 or GUCY2C or NPR1 or (GUCY1A2 and GUCY1B2) or GUCY2D or (GUCY1A1 and GUCY1B1) | -
"3', 5'-Cyclic-Nucleotide Phosphodiesterase" | H2O + Cyclic GMP => Hydrogen Ion + Guanosine monophosphate | cytosol | 3.1.4.17, 3.1.4.35 | (PDE3A) or (PDE6C) or (PDE9A) or (PDE11A) or (PDE9A) or (PDE1A) or (PDE9A) or (PDE9A) or (PDE5A) or (PDE10A) or (PDE9A) or (PDE6A and PDE6B and PDE6H) or (PDE3B) or (PDE9A) or (PDE9A) or (PDE1C) or (PDE1A) or (PDE2A) or (PDE9A) or (PDE1B) or (PDE9A) or (PDE9A) or (PDE9A) or (PDE5A) or (PDE9A) or (PDE9A) or (PDE9A) or (PDE9A) or (PDE3B) or (PDE5A) or (PDE9A) or (PDE6A and PDE6C and PDE6B and PDE6D and PDE6G) or (PDE9A) | -
"Cytidylate Kinase (CMP), Mitochondrial" | ATP + Cytidine monophosphate <=> ADP + CDP | mitochondrion | 2.7.4.14, 2.7.4.25 | CMPK2 | -
"Nucleoside-Diphosphate Kinase (ATP:CDP), Mitochondrial" | ATP + CDP <=> ADP + Cytidine triphosphate | mitochondrion | 2.7.4.6 | NME4 or NME6 | -
Deoxyuridine Kinase (ATP:Deoxyuridine) | ATP + Deoxyuridine => Hydrogen Ion + ADP + dUMP | cytosol | 2.7.1.145, 2.7.1.21 | TK1 or TK2 | -
ATP:dUMP Phosphotransferase | ATP + dUMP <=> ADP + dUDP | cytosol | 3.2.1.18 | - | -
Nucleoside-Diphosphate Kinase (ATP:dUDP) | ATP + dUDP <=> ADP + Deoxyuridine triphosphate | cytosol | 2.7.4.6 | NME4 or NME6 | -
Thymidylate Synthase | "5,10-Methylene-THF" + dUMP => Dihydrofolic acid + 5-Thymidylic acid | cytosol | 2.1.1.45 | TYMS | -
DUTP Diphosphatase | H2O + Deoxyuridine triphosphate => Hydrogen Ion + Pyrophosphate + dUMP | mitochondrion | 3.6.1.-, 3.6.1.23, 3.6.1.9 | DUT or ITPA | -
"Nucleoside-Diphosphatase (UDP), Endoplasmic Reticulum" | H2O + Uridine 5'-diphosphate => Hydrogen Ion + Phosphate + Uridine 5'-monophosphate | endoplasmic reticulum | 3.6.1.5, 3.6.1.6 | CANT1 or ENTPD5 or ENTPD4 | -
"Nucleoside-Diphosphatase (UDP), Golgi Apparatus" | Uridine 5'-diphosphate + H2O => Hydrogen Ion + Phosphate + Uridine 5'-monophosphate | Golgi apparatus | 3.6.1.5, 3.6.1.6 | ENTPD4 | -
"Nucleoside-Diphosphate Kinase (ATP:dCDP), Mitochondrial" | ATP + dCDP => ADP + dCTP | mitochondrion | 2.7.4.6 | NME4 | -
ATP:Deoxyguanosine 5-Phosphotransferase | ATP + Deoxyguanosine => Hydrogen Ion + ADP + 2'-Deoxyguanosine 5'-monophosphate | cytosol | 2.7.1.113 | DGUOK | -
"3', 5'-Bisphosphate Nucleotidase" | H2O + "Adenosine 3',5'-diphosphate" => Phosphate + AMP | cytosol | 3.1.3.7, 3.1.3.97 | BPNT1 | -
Deoxyuridine Phosphorylase | Phosphate + Deoxyuridine <=> Deoxyribose 1-phosphate + Uracil | cytosol | 2.4.2.1, 2.4.2.2, 2.4.2.3, 2.4.2.4 | PNP or UPP2 | -
Nucleoside-Diphosphate Kinase (ATP:IDP) | ATP + IDP <=> ADP + Inosine triphosphate | cytosol | 2.7.4.6 | (NME2 and NME1) or (NME1 and NME2) | -
Purine-Nucleoside Phosphorylase (Adenosine) | Phosphate + Adenosine <=> Adenine + Ribose 1-phosphate | cytosol | 2.4.2.1 | PNP | -
ADPribose Diphosphatase | H2O + Adenosine diphosphate ribose => 2 Hydrogen Ion + AMP + D-Ribose 5-phosphate | cytosol | 3.6.1.13 | NUDT5 | -
Adenosine Kinase | ATP + Adenosine => Hydrogen Ion + ADP + AMP | cytosol | 2.7.1.20, 2.7.1.74 | - | -
Adenylate Cyclase | ATP => Pyrophosphate + Cyclic AMP | cytosol | 4.6.1.1 | ADCY6 or ADCY10 or ADCY3 or ADCY6 or ADCY8 or ADCY2 or ADCY7 or ADCY1 or ADCY4 or ADCY9 or ADCY5 | -
"3', 5'-Cyclic-Nucleotide Phosphodiesterase" | H2O + Cyclic AMP => Hydrogen Ion + AMP | cytosol | 3.1.4.17, 3.1.4.53 | PDE3A or PDE4B or PDE8A or PDE1B or PDE7A or PDE4C or PDE7A or PDE1C or PDE4D or PDE1A or PDE3B or PDE8A or PDE10A or PDE8A or PDE3B or PDE4A or PDE2A or PDE1A or PDE8A or PDE8A or PDE7B or PDE11A or PDE8B | -
Adenosine Monophosphate Deaminase | H2O + Hydrogen Ion + AMP => Ammonia + Inosinic acid | cytosol | 3.5.4.17, 3.5.4.6 | AMPD2 or AMPD1 or AMPD2 or AMPD3 or AMPD2 | -
Adenylosuccinate Synthase | L-Aspartic acid + Guanosine triphosphate + Inosinic acid => 2 Hydrogen Ion + Phosphate + Guanosine diphosphate + Adenylsuccinic acid | cytosol | 6.3.4.4 | ADSS2 or ADSS1 or ADSS1 | -
Adenylosuccinate Lyase | Adenylsuccinic acid => AMP + Fumaric acid | cytosol | 4.3.2.2 | ADSL or ADSL | -
Adentylate Kinase (GTP) | AMP + Guanosine triphosphate <=> ADP + Guanosine diphosphate | cytosol | 2.7.4.10, 2.7.4.4 | AK5 or AK5 | -
Guanylate Kinase (GMP:ATP) | ATP + Guanosine monophosphate <=> ADP + Guanosine diphosphate | cytosol | 2.7.4.8 | GUK1 | -
Ribonucleoside-Diphosphate Reductase (GDP) | Guanosine diphosphate + Reduced Thioredoxin => H2O + dGDP + Oxidized Thioredoxin | cytosol | 1.17.4.1 | (RRM1 and RRM2) or RRM2B | -
"Cytidylate Kinase (CMP, dGTP)" | Cytidine monophosphate + dGTP <=> CDP + dGDP | cytosol | - | CMPK1 | -
UMP Kinase (CTP) | Cytidine triphosphate + Uridine 5'-monophosphate <=> Uridine 5'-diphosphate + CDP | cytosol | - | CMPK1 | -
Cytidylate Kinase (dCMP) | Cytidine triphosphate + dCMP <=> CDP + dCDP | cytosol | 2.7.4.14 | CMPK1 | -
Nucleoside-Diphosphate Kinase (ATP:CDP) | ATP + CDP <=> ADP + Cytidine triphosphate | cytosol | 2.7.4.6 | NME4 or NME6 | -
2-Deoxyadenosine 5-Diphosphate:Oxidized-Thioredoxin 2-Oxidoreductase | H2O + dCTP + Oxidized Thioredoxin <=> Cytidine triphosphate + Reduced Thioredoxin | cytosol | 1.17.4.1 | RRM2B and RRM1 and RRM2 | -
2-Deoxyadenosine 5-Diphosphate:Oxidized-Thioredoxin 2-Oxidoreductase | H2O + dGTP + Oxidized Thioredoxin <=> Guanosine triphosphate + Reduced Thioredoxin | cytosol | 1.17.4.1 | RRM2B and RRM1 and RRM2 | -
Guanylate Cyclase | Guanosine triphosphate => Cyclic GMP + Pyrophosphate | cytosol | 4.6.1.1, 4.6.1.2 | (GUCY1A2 and GUCY1B1) or NPR2 or (GUCY1A1 and GUCY1B2) or GUCY2F or NPR2 or GUCY2C or NPR1 or (GUCY1A2 and GUCY1B2) or GUCY2D or (GUCY1A1 and GUCY1B1) | -
"3', 5'-Cyclic-Nucleotide Phosphodiesterase" | H2O + Cyclic GMP => Hydrogen Ion + Guanosine monophosphate | cytosol | 3.1.4.17, 3.1.4.35 | (PDE3A) or (PDE6C) or (PDE9A) or (PDE11A) or (PDE9A) or (PDE1A) or (PDE9A) or (PDE9A) or (PDE5A) or (PDE10A) or (PDE9A) or (PDE6A and PDE6B and PDE6H) or (PDE3B) or (PDE9A) or (PDE9A) or (PDE1C) or (PDE1A) or (PDE2A) or (PDE9A) or (PDE1B) or (PDE9A) or (PDE9A) or (PDE9A) or (PDE5A) or (PDE9A) or (PDE9A) or (PDE9A) or (PDE9A) or (PDE3B) or (PDE5A) or (PDE9A) or (PDE6A and PDE6C and PDE6B and PDE6D and PDE6G) or (PDE9A) | -
Sulfate Adenylyltransferase | Hydrogen Ion + ATP + Sulfate => Pyrophosphate + Adenosine phosphosulfate | cytosol | 2.7.7.4 | PAPSS2 or PAPSS1 | -
Adenylyl-Sulfate Kinase | ATP + Adenosine phosphosulfate => Hydrogen Ion + ADP + Phosphoadenosine phosphosulfate | cytosol | 2.7.1.25 | PAPSS2 or PAPSS1 | -
Thioredoxin Reductase (NADPH) | Hydrogen Ion + NADPH + Oxidized Thioredoxin => NADP + Reduced Thioredoxin | cytosol | 1.6.4.5, 1.8.1.9 | TXNRD1 or TXNRD1 or TXNRD1 or TXNRD1 | -
2-Deoxyadenosine 5-Diphosphate:Oxidized-Thioredoxin 2-Oxidoreductase | H2O + Deoxyuridine triphosphate + Oxidized Thioredoxin <=> Uridine triphosphate + Reduced Thioredoxin | cytosol | 1.17.4.1 | RRM2B and RRM1 and RRM2 | -
Ribonucleoside-Diphosphate Reductase (ADP) | ADP + Reduced Thioredoxin => H2O + dADP + Oxidized Thioredoxin | cytosol | 1.17.4.1 | (RRM1 and RRM2) or RRM2B | -
Adenylate Kinase (D Form) | Deoxyadenosine triphosphate + Deoxyadenosine monophosphate <=> 2 dADP | cytosol | - | AK5 or AK5 | -
Ribonucleoside-Diphosphate Reductase (CDP) | CDP + Reduced Thioredoxin => H2O + dCDP + Oxidized Thioredoxin | cytosol | 1.17.4.1 | (RRM1 and RRM2) or RRM2B | -
"Cytidylate Kinase (dCMP, dGTP)" | dGTP + dCMP <=> dGDP + dCDP | cytosol | - | CMPK1 | -
Nucleoside-Diphosphate Kinase (ATP:dCDP) | ATP + dCDP <=> ADP + dCTP | cytosol | 2.7.4.6 | NME4 | -
"Cytidylate Kinase (dCMP, dCTP)" | dCMP + dCTP <=> 2 dCDP | cytosol | - | CMPK1 | -
CTP Synthase (NH3) | Ammonia + ATP + Uridine triphosphate => 2 Hydrogen Ion + ADP + Phosphate + Cytidine triphosphate | cytosol | 6.3.4.2 | CTPS1 or CTPS2 | -
"Adenosine Kinase, Mitochondrial" | ATP + Adenosine => Hydrogen Ion + ADP + AMP | mitochondrion | 2.7.1.20, 2.7.1.74 | - | -
"Deoxycytidine Kinase, Mitochondrial (ATP)" | ATP + Deoxycytidine <=> Hydrogen Ion + ADP + dCMP | mitochondrion | 2.7.1.145, 2.7.1.213, 2.7.1.74 | - | -
Deoxyuridine Kinase (ATP:Deoxyuridine) | ATP + Deoxyuridine => Hydrogen Ion + ADP + dUMP | cytosol | 2.7.1.145, 2.7.1.21 | TK1 or TK2 | -
Thymidylate Synthase | "5,10-Methylene-THF" + dUMP => Dihydrofolic acid + 5-Thymidylic acid | cytosol | 2.1.1.45 | TYMS | -
DUTP Diphosphatase | H2O + Deoxyuridine triphosphate => Hydrogen Ion + Pyrophosphate + dUMP | mitochondrion | 3.6.1.-, 3.6.1.23, 3.6.1.9 | DUT or ITPA | -
"Nucleoside-Diphosphatase (UDP), Golgi Apparatus" | Uridine 5'-diphosphate + H2O => Hydrogen Ion + Phosphate + Uridine 5'-monophosphate | Golgi apparatus | 3.6.1.5, 3.6.1.6 | ENTPD4 | -
"Nucleoside-Diphosphate Kinase (ATP:dTDP), Mitochondrial" | ATP + dTDP => ADP + Thymidine 5'-triphosphate | mitochondrion | 2.7.4.6 | NME4 | -
"Nucleoside-Diphosphate Kinase (ATP:dCDP), Mitochondrial" | ATP + dCDP => ADP + dCTP | mitochondrion | 2.7.4.6 | NME4 | -
Adenylate Kinase | ATP + AMP <=> 2 ADP | cytosol | 2.7.4.3 | AK4 or AK4 or AK2 or AK2 or AK2 or AK4 | -
"3', 5'-Bisphosphate Nucleotidase" | H2O + "Adenosine 3',5'-diphosphate" => Phosphate + AMP | cytosol | 3.1.3.7, 3.1.3.97 | BPNT1 | -
Deoxyuridine Phosphorylase | Phosphate + Deoxyuridine <=> Deoxyribose 1-phosphate + Uracil | cytosol | 2.4.2.1, 2.4.2.2, 2.4.2.3, 2.4.2.4 | PNP or UPP2 | -
Nucleoside-Diphosphate Kinase (ATP:dTDP) | ATP + dTDP <=> ADP + Thymidine 5'-triphosphate | cytosol | 2.7.4.6 | NME4 | -
Purine-Nucleoside Phosphorylase (Adenosine) | Phosphate + Adenosine <=> Adenine + Ribose 1-phosphate | cytosol | 2.4.2.1 | PNP | -
ADPribose Diphosphatase | H2O + Adenosine diphosphate ribose => 2 Hydrogen Ion + AMP + D-Ribose 5-phosphate | cytosol | 3.6.1.13 | NUDT5 | -
Adenylate Cyclase | ATP => Pyrophosphate + Cyclic AMP | cytosol | 4.6.1.1 | ADCY6 or ADCY10 or ADCY3 or ADCY6 or ADCY8 or ADCY2 or ADCY7 or ADCY1 or ADCY4 or ADCY9 or ADCY5 | -
"3', 5'-Cyclic-Nucleotide Phosphodiesterase" | H2O + Cyclic AMP => Hydrogen Ion + AMP | cytosol | 3.1.4.17, 3.1.4.53 | PDE3A or PDE4B or PDE8A or PDE1B or PDE7A or PDE4C or PDE7A or PDE1C or PDE4D or PDE1A or PDE3B or PDE8A or PDE10A or PDE8A or PDE3B or PDE4A or PDE2A or PDE1A or PDE8A or PDE8A or PDE7B or PDE11A or PDE8B | -
Adenosine Monophosphate Deaminase | H2O + Hydrogen Ion + AMP => Ammonia + Inosinic acid | cytosol | 3.5.4.17, 3.5.4.6 | AMPD2 or AMPD1 or AMPD2 or AMPD3 or AMPD2 | -
Adenylosuccinate Synthase | L-Aspartic acid + Guanosine triphosphate + Inosinic acid => 2 Hydrogen Ion + Phosphate + Guanosine diphosphate + Adenylsuccinic acid | cytosol | 6.3.4.4 | ADSS2 or ADSS1 or ADSS1 | -
Adenylosuccinate Lyase | Adenylsuccinic acid => AMP + Fumaric acid | cytosol | 4.3.2.2 | ADSL or ADSL | -
Cytidylate Kinase (CMP) (GTP) | Guanosine triphosphate + Cytidine monophosphate <=> Guanosine diphosphate + CDP | cytosol | - | AK5 or AK5 | -
Nucleoside-Diphosphate Kinase (ATP:CDP) | ATP + CDP <=> ADP + Cytidine triphosphate | cytosol | 2.7.4.6 | NME4 or NME6 | -
2-Deoxyadenosine 5-Diphosphate:Oxidized-Thioredoxin 2-Oxidoreductase | H2O + dCTP + Oxidized Thioredoxin <=> Cytidine triphosphate + Reduced Thioredoxin | cytosol | 1.17.4.1 | RRM2B and RRM1 and RRM2 | -
2-Deoxyadenosine 5-Diphosphate:Oxidized-Thioredoxin 2-Oxidoreductase | H2O + Deoxyuridine triphosphate + Oxidized Thioredoxin <=> Uridine triphosphate + Reduced Thioredoxin | cytosol | 1.17.4.1 | RRM2B and RRM1 and RRM2 | -
Ribonucleoside-Diphosphate Reductase (UDP) | Uridine 5'-diphosphate + Reduced Thioredoxin => H2O + dUDP + Oxidized Thioredoxin | cytosol | 1.17.4.1 | (RRM1 and RRM2) or RRM2B | -
Nucleoside-Diphosphatase (dUDP) | H2O + dUDP => Hydrogen Ion + Phosphate + dUMP | cytosol | 3.6.1.23 | DTYMK | -
ATP:dUMP Phosphotransferase | ATP + dUMP <=> ADP + dUDP | cytosol | 3.2.1.18 | - | -
Nucleoside-Diphosphate Kinase (ATP:dUDP) | ATP + dUDP <=> ADP + Deoxyuridine triphosphate | cytosol | 2.7.4.6 | NME4 or NME6 | -
DUTP:Uridine 5-Phosphotransferase | Uridine + Deoxyuridine triphosphate <=> Hydrogen Ion + dUDP + Uridine 5'-monophosphate | cytosol | 2.7.1.48 | UCK1 or UCK2 or UCKL1 | -
Sulfate Adenylyltransferase | Hydrogen Ion + ATP + Sulfate => Pyrophosphate + Adenosine phosphosulfate | cytosol | 2.7.7.4 | PAPSS2 or PAPSS1 | -

Subsystem: Nucleotide interconversion